Drug metabolism - other enzymes in Mycobacterium intracellulare ATCC 13950
Subsystem of 487521.10 (emmamglass/ProbioticsAndWomensHealth), a genome-scale metabolic model of Mycobacterium intracellulare ATCC 13950. It holds 10 reactions and 13 genes.
The model file names no subsystems; reactions are grouped by the subsystem or pathway that their identifiers have in BiGG, VMH, KEGG or MetaCyc, so a group may be only a fragment of its pathway.
The model names genes by KEGG entries, such as mit:OCO_05040. These are probably homologs, not this organism's own genes.

1. acetyl-CoA:acetylhydrazine N-acetyltransferase (rxn11778_c), EC 2.3.1.5
   Acetylhydrazine + Acetyl-CoA -> Diacetylhydrazine + CoA  (cytosol)
   Genes: mit:OCO_05040

2. acetyl-CoA: isoniazid N-acetyltransferase (rxn11776_c), EC 2.3.1.5
   Isoniazid + Acetyl-CoA -> N-Acetylisoniazid + CoA  (cytosol)
   Genes: mit:OCO_05040

3. 5'-deoxy-5-fluorocytidine aminohydrolase (rxn11749_c), EC 3.5.4.5
   5'-Deoxy-5-fluorocytidine + H2O + H+ <-> Doxifluridine + NH3  (cytosol)
   Genes: dau:Daud_2046 or mit:OCO_41620

4. 6-Methylthiopurine 5'-Monophosphate Ribonucleotide:Diphosphate Phospho-D-Ribosyltransferase (rxn11766_c), EC 2.4.2.8
   6-Methylmercaptopurine + PRPP <-> 6-Methylthioinosine-5'-monophosphate + PPi + H+  (cytosol)
   Genes: mit:OCO_04440 or mxe:MYXE_04530

5. 6-Thioinosine 5'-Monophosphate:Diphosphate Phospho-D-Ribosyltransferase (rxn11765_c), EC 2.4.2.8
   Mercaptopurine + PRPP <-> 6-Thioinosine 5'-monophosphate + PPi + H+  (cytosol)
   Genes: mit:OCO_04440 or mxe:MYXE_04530

6. 6-thioinosine 5'-monophosphate:NAD+ oxidoreductase (rxn11768_c), EC 1.1.1.205
   6-Thioinosine 5'-monophosphate + H2O + NAD <-> 6-Thioxanthine 5'-monophosphate + NADH + H+  (cytosol)
   Genes: mid:MIP_06369 or mfv:Mfer_0194 or mit:OCO_42210 or ndp:E2C04_13630 or mit:OCO_27030 or mpl:Mpal_2060

7. 6-Thioxanthine 5'-Monophosphate:L-Glutamine Amido-Ligase (Amp-Forming) (rxn11772_c), EC 6.3.5.2
   6-Thioxanthine 5'-monophosphate + H2O + ATP + L-Glutamine <-> 6-Thioguanosine monophosphate + PPi + AMP + L-Glutamate + 3 H+  (cytosol)
   Genes: mia:OCU_42070

8. 6-Thioguanosine Monophosphate:Diphosphate Phospho-D-Ribosyltransferase (rxn11773_c), EC 2.4.2.8
   Thioguanine + PRPP <-> PPi + H+ + 6-Thioguanosine monophosphate  (cytosol)
   Genes: mit:OCO_04440 or mxe:MYXE_04530

9. 5'-deoxy-5-fluorouridine:phosphate deoxy-alpha-D-ribosyltransferase (rxn11750_c), EC 2.4.2.4
   5-FU + 5-Deoxyribose-1-phosphate -> Phosphate + Doxifluridine  (cytosol)
   Genes: mit:OCO_41610

10. 5-fluorodeoxyuridine:phosphate deoxy-alpha-D-ribosyltransferase (rxn11758_c), EC 2.4.2.4
   deoxyribose-1-phosphate + 5-FU -> Floxuridine + Phosphate  (cytosol)
   Genes: mit:OCO_41610

Genes: mia:OCU_42070, mit:OCO_05040, dau:Daud_2046, mit:OCO_41620, mid:MIP_06369, mfv:Mfer_0194, mit:OCO_42210, ndp:E2C04_13630, mit:OCO_27030, mpl:Mpal_2060, mit:OCO_04440, mxe:MYXE_04530, mit:OCO_41610